Pathway: Biosynthesis of amino acids - Fusarium venenatum
KEGG pathway fvn01230
Organism: Fusarium venenatum (Eukaryotes > Fungi > Ascomycetes > Sordariomycetes)
Genes are placed on KEGG's reference pathway by orthology. The organism may not use every step.
Class: Pathway map

Valine/isoleucine biosynthesis, pyruvate => valine / 2-oxobutanoate => isoleucine (module M00019, complete in this genome)
(1) Pyruvate => (S)-2-Acetolactate. (S)-2-Acetolactate + CO2 <=> 2 Pyruvate (R00226, EC 2.2.1.6). Catalysed by acetolactate synthase I/II/III large subunit: FVRRES_01358; acetolactate synthase I/III small subunit: FVRRES_09905.
(2) (S)-2-Acetolactate <=> 3-Hydroxy-3-methyl-2-oxobutanoic acid (R05071, EC 1.1.1.86). Catalysed by ketol-acid reductoisomerase: FVRRES_03543.
(3) 3-Hydroxy-3-methyl-2-oxobutanoic acid => (R)-2,3-Dihydroxy-3-methylbutanoate. (R)-2,3-Dihydroxy-3-methylbutanoate + NADP+ <=> 3-Hydroxy-3-methyl-2-oxobutanoic acid + NADPH + H+ (R04440, EC 1.1.1.86). Catalysed by ketol-acid reductoisomerase: FVRRES_03543.
  Alternative to steps 2-3: (S)-2-Acetolactate => (R)-2,3-Dihydroxy-3-methylbutanoate. (R)-2,3-Dihydroxy-3-methylbutanoate + NADP+ <=> (S)-2-Acetolactate + NADPH + H+ (R04439, EC 1.1.1.86). Catalysed by ketol-acid reductoisomerase: FVRRES_03543.
(4) (R)-2,3-Dihydroxy-3-methylbutanoate => 3-Methyl-2-oxobutanoic acid. (R)-2,3-Dihydroxy-3-methylbutanoate <=> 3-Methyl-2-oxobutanoic acid + H2O (R04441, EC 4.2.1.9). Catalysed by dihydroxy-acid dehydratase: FVRRES_02436, FVRRES_03165.
(5) 3-Methyl-2-oxobutanoic acid <=> L-Valine. L-Valine + 2-Oxoglutarate <=> 3-Methyl-2-oxobutanoic acid + L-Glutamate (R01214, EC 2.6.1.42). Catalysed by branched-chain amino acid aminotransferase: FVRRES_04185, FVRRES_07695, FVRRES_09241, FVRRES_12543, FVRRES_13224.
(6) New starting compound: 2-Oxobutanoate => (S)-2-Aceto-2-hydroxybutanoate. Pyruvate + 2-Oxobutanoate <=> (S)-2-Aceto-2-hydroxybutanoate + CO2 (R08648, EC 2.2.1.6). Catalysed by acetolactate synthase I/II/III large subunit: FVRRES_01358; acetolactate synthase I/III small subunit: FVRRES_09905.
(7) (S)-2-Aceto-2-hydroxybutanoate <=> (R)-3-Hydroxy-3-methyl-2-oxopentanoate (R05069, EC 1.1.1.86). Catalysed by ketol-acid reductoisomerase: FVRRES_03543.
(8) (R)-3-Hydroxy-3-methyl-2-oxopentanoate => (R)-2,3-Dihydroxy-3-methylpentanoate. (R)-2,3-Dihydroxy-3-methylpentanoate + NADP+ <=> (R)-3-Hydroxy-3-methyl-2-oxopentanoate + NADPH + H+ (R05068, EC 1.1.1.86). Catalysed by ketol-acid reductoisomerase: FVRRES_03543.
(9) (R)-2,3-Dihydroxy-3-methylpentanoate => (S)-3-Methyl-2-oxopentanoic acid. (R)-2,3-Dihydroxy-3-methylpentanoate <=> (S)-3-Methyl-2-oxopentanoic acid + H2O (R05070, EC 4.2.1.9). Catalysed by dihydroxy-acid dehydratase: FVRRES_02436, FVRRES_03165.
(10) (S)-3-Methyl-2-oxopentanoic acid <=> L-Isoleucine. L-Isoleucine + 2-Oxoglutarate <=> (S)-3-Methyl-2-oxopentanoic acid + L-Glutamate (R02199, EC 2.6.1.42). Catalysed by branched-chain amino acid aminotransferase: FVRRES_04185, FVRRES_07695, FVRRES_09241, FVRRES_12543, FVRRES_13224.

Methionine biosynthesis, aspartate => homoserine => methionine (module M00017, complete in this genome)
(1) L-Aspartate => 4-Phospho-L-aspartate. ATP + L-Aspartate <=> ADP + 4-Phospho-L-aspartate (R00480, EC 2.7.2.4). Catalysed by aspartate kinase: FVRRES_12246.
(2) 4-Phospho-L-aspartate => L-Aspartate 4-semialdehyde. L-Aspartate 4-semialdehyde + Orthophosphate + NADP+ <=> 4-Phospho-L-aspartate + NADPH + H+ (R02291, EC 1.2.1.11). Catalysed by aspartate-semialdehyde dehydrogenase: FVRRES_05106.
(3) L-Aspartate 4-semialdehyde => L-Homoserine. L-Homoserine + NAD+ <=> L-Aspartate 4-semialdehyde + NADH + H+ (R01773, EC 1.1.1.3). Catalysed by homoserine dehydrogenase: FVRRES_13490. Alternatively: L-Homoserine + NADP+ <=> L-Aspartate 4-semialdehyde + NADPH + H+ (R01775, EC 1.1.1.3). Catalysed by homoserine dehydrogenase: FVRRES_13490.
(4) L-Homoserine => O-Succinyl-L-homoserine. Succinyl-CoA + L-Homoserine <=> CoA + O-Succinyl-L-homoserine (R01777, EC 2.3.1.46). Catalysed by homoserine O-acetyltransferase/O-succinyltransferase: FVRRES_08652.
(5) O-Succinyl-L-homoserine => L-Cystathionine. O-Succinyl-L-homoserine + L-Cysteine <=> L-Cystathionine + Succinate (R03260, EC 2.5.1.48). Catalysed by cystathionine gamma-synthase: FVRRES_00675, FVRRES_05583, FVRRES_12840.
(6) From the product of step 3: L-Homoserine => O-Phospho-L-homoserine. ATP + L-Homoserine <=> ADP + O-Phospho-L-homoserine (R01771, EC 2.7.1.39). Catalysed by homoserine kinase: FVRRES_03651.
(7) O-Phospho-L-homoserine => L-Cystathionine. Reaction R13363. No gene is listed for this step.
(8) L-Cystathionine => L-Homocysteine. L-Cystathionine + H2O <=> L-Homocysteine + Ammonia + Pyruvate (R01286, EC 4.4.1.13). Catalysed by cysteine-S-conjugate beta-lyase: FVRRES_02287.
(9) L-Homocysteine => L-Methionine. 5-Methyltetrahydropteroyltri-L-glutamate + L-Homocysteine <=> Tetrahydropteroyltri-L-glutamate + L-Methionine (R04405, EC 2.1.1.14). Catalysed by 5-methyltetrahydropteroyltriglutamate--homocysteine methyltransferase: FVRRES_10191.

Histidine biosynthesis, PRPP => histidine (module M00026, complete in this genome)
(1) 5-Phospho-alpha-D-ribose 1-diphosphate => 1-(5-Phospho-D-ribosyl)-ATP. 1-(5-Phospho-D-ribosyl)-ATP + Diphosphate <=> ATP + 5-Phospho-alpha-D-ribose 1-diphosphate (R01071, EC 2.4.2.17). Catalysed by ATP phosphoribosyltransferase: FVRRES_01668.
(2) 1-(5-Phospho-D-ribosyl)-ATP => Phosphoribosyl-AMP. 1-(5-Phospho-D-ribosyl)-ATP + H2O <=> Phosphoribosyl-AMP + Diphosphate (R04035, EC 3.6.1.31). Catalysed by phosphoribosyl-ATP pyrophosphohydrolase / phosphoribosyl-AMP cyclohydrolase / histidinol dehydrogenase: FVRRES_01088.
(3) Phosphoribosyl-AMP => 5-(5-Phospho-D-ribosylaminoformimino)-1-(5-phosphoribosyl)-imidazole-4-carboxamide. Phosphoribosyl-AMP + H2O <=> 5-(5-Phospho-D-ribosylaminoformimino)-1-(5-phosphoribosyl)-imidazole-4-carboxamide (R04037, EC 3.5.4.19). Catalysed by phosphoribosyl-ATP pyrophosphohydrolase / phosphoribosyl-AMP cyclohydrolase / histidinol dehydrogenase: FVRRES_01088.
(4) 5-(5-Phospho-D-ribosylaminoformimino)-1-(5-phosphoribosyl)-imidazole-4-carboxamide <=> N-(5'-Phospho-D-1'-ribulosylformimino)-5-amino-1-(5''-phospho-D-ribosyl)-4-imidazolecarboxamide (R04640, EC 5.3.1.16). Catalysed by phosphoribosylformimino-5-aminoimidazole carboxamide ribotide isomerase: FVRRES_12116.
(5) N-(5'-Phospho-D-1'-ribulosylformimino)-5-amino-1-(5''-phospho-D-ribosyl)-4-imidazolecarboxamide => D-erythro-1-(Imidazol-4-yl)glycerol 3-phosphate. N-(5'-Phospho-D-1'-ribulosylformimino)-5-amino-1-(5''-phospho-D-ribosyl)-4-imidazolecarboxamide + L-Glutamine <=> D-erythro-1-(Imidazol-4-yl)glycerol 3-phosphate + 1-(5'-Phosphoribosyl)-5-amino-4-imidazolecarboxamide + L-Glutamate (R04558, EC 4.3.2.10). Catalysed by imidazole glycerol-phosphate synthase: FVRRES_03393.
(6) D-erythro-1-(Imidazol-4-yl)glycerol 3-phosphate => 3-(Imidazol-4-yl)-2-oxopropyl phosphate. D-erythro-1-(Imidazol-4-yl)glycerol 3-phosphate <=> 3-(Imidazol-4-yl)-2-oxopropyl phosphate + H2O (R03457, EC 4.2.1.19). Catalysed by imidazoleglycerol-phosphate dehydratase: FVRRES_09687.
(7) 3-(Imidazol-4-yl)-2-oxopropyl phosphate => L-Histidinol phosphate. L-Histidinol phosphate + 2-Oxoglutarate <=> 3-(Imidazol-4-yl)-2-oxopropyl phosphate + L-Glutamate (R03243, EC 2.6.1.9). Catalysed by histidinol-phosphate aminotransferase: FVRRES_13069.
(8) L-Histidinol phosphate => L-Histidinol. L-Histidinol phosphate + H2O <=> L-Histidinol + Orthophosphate (R03013, EC 3.1.3.15). Catalysed by histidinol-phosphatase (PHP family): FVRRES_08629.
(9) L-Histidinol => L-Histidinal. L-Histidinol + NAD+ <=> L-Histidinal + NADH + H+ (R03012, EC 1.1.1.23). Catalysed by phosphoribosyl-ATP pyrophosphohydrolase / phosphoribosyl-AMP cyclohydrolase / histidinol dehydrogenase: FVRRES_01088.
(10) L-Histidinal => L-Histidine. L-Histidinal + H2O + NAD+ <=> L-Histidine + NADH + H+ (R01163, EC 1.1.1.23). Catalysed by phosphoribosyl-ATP pyrophosphohydrolase / phosphoribosyl-AMP cyclohydrolase / histidinol dehydrogenase: FVRRES_01088.

Shikimate pathway, phosphoenolpyruvate + erythrose-4P => chorismate (module M00022, complete in this genome)
(1) Phosphoenolpyruvate + D-Erythrose 4-phosphate => 2-Dehydro-3-deoxy-D-arabino-heptonate 7-phosphate. Phosphoenolpyruvate + D-Erythrose 4-phosphate + H2O <=> 2-Dehydro-3-deoxy-D-arabino-heptonate 7-phosphate + Orthophosphate (R01826, EC 2.5.1.54). Catalysed by 3-deoxy-7-phosphoheptulonate synthase: FVRRES_00648, FVRRES_01805, FVRRES_04920.
(2) 2-Dehydro-3-deoxy-D-arabino-heptonate 7-phosphate => 3-Dehydroquinate. 2-Dehydro-3-deoxy-D-arabino-heptonate 7-phosphate <=> 3-Dehydroquinate + Orthophosphate (R03083, EC 4.2.3.4). Catalysed by 3-dehydroquinate synthase: FVRRES_12408; pentafunctional AROM polypeptide: FVRRES_07367.
(3) 3-Dehydroquinate => 3-Dehydroshikimate. 3-Dehydroquinate <=> 3-Dehydroshikimate + H2O (R03084, EC 4.2.1.10). Catalysed by 3-dehydroquinate dehydratase I: FVRRES_03445; 3-dehydroquinate dehydratase II: FVRRES_09247; pentafunctional AROM polypeptide: FVRRES_07367.
(4) 3-Dehydroshikimate => Shikimate. Shikimate + NADP+ <=> 3-Dehydroshikimate + NADPH + H+ (R02413, EC 1.1.1.25). Catalysed by pentafunctional AROM polypeptide: FVRRES_07367.
(5) Shikimate => Shikimate 3-phosphate. ATP + Shikimate <=> ADP + Shikimate 3-phosphate (R02412, EC 2.7.1.71). Catalysed by pentafunctional AROM polypeptide: FVRRES_07367.
(6) Shikimate 3-phosphate => 5-O-(1-Carboxyvinyl)-3-phosphoshikimate. Phosphoenolpyruvate + Shikimate 3-phosphate <=> Orthophosphate + 5-O-(1-Carboxyvinyl)-3-phosphoshikimate (R03460, EC 2.5.1.19). Catalysed by pentafunctional AROM polypeptide: FVRRES_07367.
(7) 5-O-(1-Carboxyvinyl)-3-phosphoshikimate => Chorismate. 5-O-(1-Carboxyvinyl)-3-phosphoshikimate <=> Chorismate + Orthophosphate (R01714, EC 4.2.3.5). Catalysed by chorismate synthase: FVRRES_01981.

Lysine biosynthesis, AAA pathway, 2-oxoglutarate => 2-aminoadipate => lysine (module M00030, complete in this genome)
(1) 2-Oxoglutarate + Acetyl-CoA => (R)-2-Hydroxybutane-1,2,4-tricarboxylate. Acetyl-CoA + H2O + 2-Oxoglutarate <=> (R)-2-Hydroxybutane-1,2,4-tricarboxylate + CoA (R00271, EC 2.3.3.14). Catalysed by homocitrate synthase: FVRRES_07028, FVRRES_10448.
(2) (R)-2-Hydroxybutane-1,2,4-tricarboxylate => (Z)-But-1-ene-1,2,4-tricarboxylate. (R)-2-Hydroxybutane-1,2,4-tricarboxylate <=> (Z)-But-1-ene-1,2,4-tricarboxylate + H2O (R03444, EC 4.2.1.-). Catalysed by homoaconitase: FVRRES_03638.
(3) (Z)-But-1-ene-1,2,4-tricarboxylate => Homoisocitrate. Homoisocitrate <=> (Z)-But-1-ene-1,2,4-tricarboxylate + H2O (R04371, EC 4.2.1.36). Catalysed by homoaconitate hydratase: FVRRES_10333.
(4) Homoisocitrate => 2-Oxoadipate. Homoisocitrate + NAD+ <=> 2-Oxoadipate + CO2 + NADH + H+ (R01934, EC 1.1.1.87). Catalysed by homoisocitrate dehydrogenase: FVRRES_01700.
(5) 2-Oxoadipate <=> L-2-Aminoadipate. L-2-Aminoadipate + 2-Oxoglutarate <=> 2-Oxoadipate + L-Glutamate (R01939, EC 2.6.1.39). Catalysed by aromatic amino acid aminotransferase I / 2-aminoadipate transaminase: FVRRES_01575.
(6) L-2-Aminoadipate => L-2-Aminoadipate adenylate. L-2-Aminoadipate + ATP <=> L-2-Aminoadipate adenylate + Diphosphate (R03098, EC 1.2.1.95). Catalysed by L-2-aminoadipate reductase: FVRRES_09626.
(7) L-2-Aminoadipate adenylate => alpha-Aminoadipoyl-S-acyl enzyme. L-2-Aminoadipate adenylate + Holo-Lys2 <=> alpha-Aminoadipoyl-S-acyl enzyme + AMP (R04863, EC 1.2.1.95). Catalysed by L-2-aminoadipate reductase: FVRRES_09626.
(8) alpha-Aminoadipoyl-S-acyl enzyme => L-2-Aminoadipate 6-semialdehyde. alpha-Aminoadipoyl-S-acyl enzyme + NADPH + H+ <=> L-2-Aminoadipate 6-semialdehyde + Holo-Lys2 + NADP+ (R04390, EC 1.2.1.95). Catalysed by L-2-aminoadipate reductase: FVRRES_09626.
(9) L-2-Aminoadipate 6-semialdehyde => N6-(L-1,3-Dicarboxypropyl)-L-lysine. N6-(L-1,3-Dicarboxypropyl)-L-lysine + NADP+ + H2O <=> L-Glutamate + L-2-Aminoadipate 6-semialdehyde + NADPH + H+ (R02315, EC 1.5.1.10). Catalysed by saccharopine dehydrogenase (NADP+, L-glutamate forming): FVRRES_00498.
(10) N6-(L-1,3-Dicarboxypropyl)-L-lysine => L-Lysine. N6-(L-1,3-Dicarboxypropyl)-L-lysine + NAD+ + H2O <=> L-Lysine + 2-Oxoglutarate + NADH + H+ (R00715, EC 1.5.1.7). Catalysed by saccharopine dehydrogenase (NAD+, L-lysine forming): FVRRES_10306.

Tryptophan biosynthesis, chorismate => tryptophan (module M00023, complete in this genome)
(1) Chorismate => Anthranilate. Chorismate + Ammonia <=> Anthranilate + Pyruvate + H2O (R00985, EC 4.1.3.27). Catalysed by anthranilate synthase component I: FVRRES_11221; anthranilate synthase / indole-3-glycerol phosphate synthase / phosphoribosylanthranilate isomerase: FVRRES_08675. Alternatively: Chorismate + L-Glutamine <=> Anthranilate + Pyruvate + L-Glutamate (R00986, EC 4.1.3.27). Catalysed by anthranilate synthase component I: FVRRES_11221; anthranilate synthase / indole-3-glycerol phosphate synthase / phosphoribosylanthranilate isomerase: FVRRES_08675.
(2) Anthranilate => N-(5-Phospho-D-ribosyl)anthranilate. N-(5-Phospho-D-ribosyl)anthranilate + Diphosphate <=> Anthranilate + 5-Phospho-alpha-D-ribose 1-diphosphate (R01073, EC 2.4.2.18). Catalysed by anthranilate phosphoribosyltransferase: FVRRES_00774.
(3) N-(5-Phospho-D-ribosyl)anthranilate <=> 1-(2-Carboxyphenylamino)-1-deoxy-D-ribulose 5-phosphate (R03509, EC 5.3.1.24). Catalysed by anthranilate synthase / indole-3-glycerol phosphate synthase / phosphoribosylanthranilate isomerase: FVRRES_08675.
(4) 1-(2-Carboxyphenylamino)-1-deoxy-D-ribulose 5-phosphate => Indoleglycerol phosphate. 1-(2-Carboxyphenylamino)-1-deoxy-D-ribulose 5-phosphate <=> Indoleglycerol phosphate + CO2 + H2O (R03508, EC 4.1.1.48). Catalysed by anthranilate synthase / indole-3-glycerol phosphate synthase / phosphoribosylanthranilate isomerase: FVRRES_08675.
(5) Indoleglycerol phosphate => L-Tryptophan. L-Serine + Indoleglycerol phosphate <=> L-Tryptophan + D-Glyceraldehyde 3-phosphate + H2O (R02722, EC 4.2.1.20). Catalysed by tryptophan synthase: FVRRES_10100; tryptophan synthase beta chain: FVRRES_10731.

Ornithine biosynthesis, glutamate => ornithine (module M00028, complete in this genome)
(1) L-Glutamate => N-Acetyl-L-glutamate. Acetyl-CoA + L-Glutamate <=> CoA + N-Acetyl-L-glutamate (R00259, EC 2.3.1.1). Catalysed by amino-acid N-acetyltransferase: FVRRES_02296; glutamate N-acetyltransferase / amino-acid N-acetyltransferase: FVRRES_09688.
(2) N-Acetyl-L-glutamate => N-Acetyl-L-glutamate 5-phosphate. ATP + N-Acetyl-L-glutamate <=> ADP + N-Acetyl-L-glutamate 5-phosphate (R02649, EC 2.7.2.8). Catalysed by N-acetyl-gamma-glutamyl-phosphate reductase / acetylglutamate kinase: FVRRES_13834.
(3) N-Acetyl-L-glutamate 5-phosphate => N-Acetyl-L-glutamate 5-semialdehyde. N-Acetyl-L-glutamate 5-semialdehyde + Orthophosphate + NADP+ <=> N-Acetyl-L-glutamate 5-phosphate + NADPH + H+ (R03443, EC 1.2.1.38). Catalysed by N-acetyl-gamma-glutamyl-phosphate reductase / acetylglutamate kinase: FVRRES_13834.
(4) N-Acetyl-L-glutamate 5-semialdehyde => N-Acetylornithine. N-Acetylornithine + 2-Oxoglutarate <=> N-Acetyl-L-glutamate 5-semialdehyde + L-Glutamate (R02283, EC 2.6.1.11). Catalysed by acetylornithine aminotransferase: FVRRES_01897.
(5) N-Acetylornithine => L-Ornithine. N-Acetylornithine + H2O <=> Acetate + L-Ornithine (R00669, EC 3.5.1.16). Catalysed by acetylornithine deacetylase: FVRRES_08488. Alternatively: N-Acetylornithine + L-Glutamate <=> L-Ornithine + N-Acetyl-L-glutamate (R02282, EC 2.3.1.35). Catalysed by glutamate N-acetyltransferase / amino-acid N-acetyltransferase: FVRRES_09688.

Glycolysis, core module involving three-carbon compounds (module M00002, complete in this genome)
(1) Glycerone phosphate <=> D-Glyceraldehyde 3-phosphate. D-Glyceraldehyde 3-phosphate <=> Glycerone phosphate (R01015, EC 5.3.1.1). Catalysed by triosephosphate isomerase (TIM): FVRRES_11419.
(2) D-Glyceraldehyde 3-phosphate <=> 3-Phospho-D-glyceroyl phosphate. D-Glyceraldehyde 3-phosphate + Orthophosphate + NAD+ <=> 3-Phospho-D-glyceroyl phosphate + NADH + H+ (R01061, EC 1.2.1.12). Catalysed by glyceraldehyde 3-phosphate dehydrogenase (phosphorylating): FVRRES_09878.
(3) 3-Phospho-D-glyceroyl phosphate <=> 3-Phospho-D-glycerate. ATP + 3-Phospho-D-glycerate <=> ADP + 3-Phospho-D-glyceroyl phosphate (R01512, EC 2.7.2.3). Catalysed by phosphoglycerate kinase: FVRRES_07027.
(4) 3-Phospho-D-glycerate <=> 2-Phospho-D-glycerate. 2-Phospho-D-glycerate <=> 3-Phospho-D-glycerate (R01518, EC 5.4.2.12). Catalysed by 2,3-bisphosphoglycerate-independent phosphoglycerate mutase: FVRRES_09640.
(5) 2-Phospho-D-glycerate <=> Phosphoenolpyruvate. 2-Phospho-D-glycerate <=> Phosphoenolpyruvate + H2O (R00658, EC 4.2.1.11). Catalysed by enolase 1/2/3: FVRRES_01650.
(6) Phosphoenolpyruvate => Pyruvate. ATP + Pyruvate <=> ADP + Phosphoenolpyruvate (R00200, EC 2.7.1.40). Catalysed by pyruvate kinase: FVRRES_12355.

Pentose phosphate pathway, non-oxidative phase, fructose-6P => ribose-5P (module M00007, complete in this genome)
(1) D-Fructose 6-phosphate + D-Glyceraldehyde 3-phosphate <=> D-Erythrose 4-phosphate + D-Xylulose 5-phosphate (R01067, EC 2.2.1.1). Catalysed by transketolase: FVRRES_03409.
(2) D-Erythrose 4-phosphate + D-Fructose 6-phosphate <=> Sedoheptulose 7-phosphate + D-Glyceraldehyde 3-phosphate. Sedoheptulose 7-phosphate + D-Glyceraldehyde 3-phosphate <=> D-Erythrose 4-phosphate + D-Fructose 6-phosphate (R08575, EC 2.2.1.2). Catalysed by transaldolase: FVRRES_05366, FVRRES_06256.
(3) Sedoheptulose 7-phosphate + D-Glyceraldehyde 3-phosphate <=> D-Ribose 5-phosphate + D-Xylulose 5-phosphate (R01641, EC 2.2.1.1). Catalysed by transketolase: FVRRES_03409.
(4) D-Xylulose 5-phosphate <=> D-Ribulose 5-phosphate. D-Ribulose 5-phosphate <=> D-Xylulose 5-phosphate (R01529, EC 5.1.3.1). Catalysed by ribulose-phosphate 3-epimerase: FVRRES_00765.
(5) D-Ribulose 5-phosphate <=> D-Ribose 5-phosphate. D-Ribose 5-phosphate <=> D-Ribulose 5-phosphate (R01056, EC 5.3.1.6). Catalysed by ribose 5-phosphate isomerase A: FVRRES_02895.

Citrate cycle, first carbon oxidation, oxaloacetate => 2-oxoglutarate (module M00010, complete in this genome)
(1) Oxaloacetate + Acetyl-CoA => Citrate. Citrate + CoA <=> Acetyl-CoA + H2O + Oxaloacetate (R00351, EC 2.3.3.1). Catalysed by citrate synthase: FVRRES_01734, FVRRES_02751.
(2) Citrate => Isocitrate. Citrate <=> cis-Aconitate + H2O (R01325, EC 4.2.1.3). Catalysed by aconitate hydratase: FVRRES_04153, FVRRES_12812, FVRRES_13786. Then: Isocitrate <=> cis-Aconitate + H2O (R01900, EC 4.2.1.3). Catalysed by aconitate hydratase: FVRRES_04153, FVRRES_12812, FVRRES_13786. Alternatively: Citrate <=> Isocitrate (R01324, EC 4.2.1.3). Catalysed by aconitate hydratase: FVRRES_04153, FVRRES_12812, FVRRES_13786.
(3) Isocitrate => 2-Oxoglutarate. Isocitrate + NADP+ <=> Oxalosuccinate + NADPH + H+ (R01899, EC 1.1.1.42). Catalysed by isocitrate dehydrogenase: FVRRES_03800. Then: Oxalosuccinate <=> 2-Oxoglutarate + CO2 (R00268, EC 1.1.1.42). Catalysed by isocitrate dehydrogenase: FVRRES_03800. Alternatively: Isocitrate + NADP+ <=> 2-Oxoglutarate + CO2 + NADPH + H+ (R00267, EC 1.1.1.42). Catalysed by isocitrate dehydrogenase: FVRRES_03800. Alternatively: Isocitrate + NAD+ <=> 2-Oxoglutarate + CO2 + NADH + H+ (R00709, EC 1.1.1.41). Catalysed by isocitrate dehydrogenase (NAD+): FVRRES_09289, FVRRES_13146.

Serine biosynthesis, glycerate-3P => serine (module M00020, complete in this genome)
(1) 3-Phospho-D-glycerate <=> 3-Phosphonooxypyruvate. 3-Phospho-D-glycerate + NAD+ <=> 3-Phosphonooxypyruvate + NADH + H+ (R01513, EC 1.1.1.95). Catalysed by D-3-phosphoglycerate dehydrogenase / 2-oxoglutarate reductase: FVRRES_12299, FVRRES_13261.
(2) 3-Phosphonooxypyruvate <=> O-Phospho-L-serine. O-Phospho-L-serine + 2-Oxoglutarate <=> 3-Phosphonooxypyruvate + L-Glutamate (R04173, EC 2.6.1.52). Catalysed by phosphoserine aminotransferase: FVRRES_09046.
(3) O-Phospho-L-serine => L-Serine. O-Phospho-L-serine + H2O <=> L-Serine + Orthophosphate (R00582, EC 3.1.3.3). Catalysed by phosphoserine phosphatase: FVRRES_05139.

Phenylalanine biosynthesis, chorismate => phenylpyruvate => phenylalanine (module M00024, complete in this genome)
(1) Chorismate <=> Prephenate (R01715, EC 5.4.99.5). Catalysed by chorismate mutase: FVRRES_13122.
(2) Prephenate => Phenylpyruvate. Prephenate <=> Phenylpyruvate + H2O + CO2 (R01373, EC 4.2.1.51). Catalysed by prephenate dehydratase: FVRRES_08739.
(3) Phenylpyruvate => L-Phenylalanine. L-Phenylalanine + 2-Oxoglutarate <=> Phenylpyruvate + L-Glutamate (R00694, EC 2.6.1.1, 2.6.1.5, 2.6.1.57, 2.6.1.9). Catalysed by histidinol-phosphate aminotransferase: FVRRES_13069; aromatic amino acid aminotransferase I / 2-aminoadipate transaminase: FVRRES_01575; aspartate aminotransferase, cytoplasmic: FVRRES_04530, FVRRES_10517, FVRRES_10908, FVRRES_11072, FVRRES_12971; aspartate aminotransferase, mitochondrial: FVRRES_10103.

Tyrosine biosynthesis, chorismate => HPP => tyrosine (module M00025, complete in this genome)
(1) Chorismate => Prephenate. Reaction R01715 (FVRRES_13122), as in step 1 of module M00024.
(2) Prephenate => 3-(4-Hydroxyphenyl)pyruvate. Prephenate + NADP+ <=> 3-(4-Hydroxyphenyl)pyruvate + CO2 + NADPH + H+ (R01730, EC 1.3.1.13). Catalysed by prephenate dehydrogenase (NADP+): FVRRES_07199.
(3) 3-(4-Hydroxyphenyl)pyruvate => L-Tyrosine. L-Tyrosine + 2-Oxoglutarate <=> 3-(4-Hydroxyphenyl)pyruvate + L-Glutamate (R00734, EC 2.6.1.1, 2.6.1.5, 2.6.1.57, 2.6.1.9). Catalysed by histidinol-phosphate aminotransferase: FVRRES_13069; aromatic amino acid aminotransferase I / 2-aminoadipate transaminase: FVRRES_01575; aspartate aminotransferase, cytoplasmic: FVRRES_04530, FVRRES_10517, FVRRES_10908, FVRRES_11072, FVRRES_12971; aspartate aminotransferase, mitochondrial: FVRRES_10103.

Proline biosynthesis, glutamate => proline (module M00015, complete in this genome)
(1) L-Glutamate => L-Glutamyl 5-phosphate. ATP + L-Glutamate <=> ADP + L-Glutamyl 5-phosphate (R00239, EC 2.7.2.11). Catalysed by glutamate 5-kinase: FVRRES_11716.
(2) L-Glutamyl 5-phosphate => L-Glutamate 5-semialdehyde. L-Glutamate 5-semialdehyde + Orthophosphate + NADP+ <=> L-Glutamyl 5-phosphate + NADPH + H+ (R03313, EC 1.2.1.41). Catalysed by glutamate-5-semialdehyde dehydrogenase: FVRRES_03546.
(3) L-Glutamate 5-semialdehyde => (S)-1-Pyrroline-5-carboxylate. L-Glutamate 5-semialdehyde <=> (S)-1-Pyrroline-5-carboxylate + H2O (R03314). Non-enzymatic.
(4) (S)-1-Pyrroline-5-carboxylate => L-Proline. L-Proline + NADP+ <=> (S)-1-Pyrroline-5-carboxylate + NADPH + H+ (R01251, EC 1.5.1.2). Catalysed by pyrroline-5-carboxylate reductase: FVRRES_00022, FVRRES_05989, FVRRES_06944, FVRRES_12051.

Arginine biosynthesis, ornithine => arginine (module M00844, complete in this genome)
(1) Carbamoyl phosphate + L-Ornithine => L-Citrulline. Carbamoyl phosphate + L-Ornithine <=> Orthophosphate + L-Citrulline (R01398, EC 2.1.3.3). Catalysed by ornithine carbamoyltransferase: FVRRES_09904.
(2) L-Citrulline + L-Aspartate => N-(L-Arginino)succinate. ATP + L-Citrulline + L-Aspartate <=> AMP + Diphosphate + N-(L-Arginino)succinate (R01954, EC 6.3.4.5). Catalysed by argininosuccinate synthase: FVRRES_02328, FVRRES_09691, FVRRES_12491.
(3) N-(L-Arginino)succinate => L-Arginine + Fumarate. N-(L-Arginino)succinate <=> Fumarate + L-Arginine (R01086, EC 4.3.2.1). Catalysed by argininosuccinate lyase: FVRRES_07518.

Cysteine biosynthesis, homocysteine + serine => cysteine (module M00338, complete in this genome)
(1) L-Serine + L-Homocysteine => L-Cystathionine. L-Serine + L-Homocysteine <=> L-Cystathionine + H2O (R01290, EC 4.2.1.22). Catalysed by cystathionine beta-synthase: FVRRES_11233.
(2) L-Cystathionine => L-Cysteine. L-Cystathionine + H2O <=> L-Cysteine + Ammonia + 2-Oxobutanoate (R01001, EC 4.4.1.1). Catalysed by cystathionine gamma-lyase: FVRRES_01454.

Formaldehyde assimilation, ribulose monophosphate pathway (module M00345, partly present)
(1) D-Ribulose 5-phosphate + Formaldehyde <=> D-arabino-Hex-3-ulose 6-phosphate. Reaction R05338. No gene is listed for this step.
(2) D-arabino-Hex-3-ulose 6-phosphate <=> D-Fructose 6-phosphate. Reaction R05339. No gene is listed for this step.
(3) D-Fructose 6-phosphate <=> D-Fructose 1,6-bisphosphate. ATP + D-Fructose 6-phosphate <=> ADP + D-Fructose 1,6-bisphosphate (R00756, EC 2.7.1.11). Catalysed by 6-phosphofructokinase 1: FVRRES_13290.
(4) D-Fructose 1,6-bisphosphate <=> D-Glyceraldehyde 3-phosphate. D-Fructose 1,6-bisphosphate <=> Glycerone phosphate + D-Glyceraldehyde 3-phosphate (R01068, EC 4.1.2.13). Catalysed by fructose-bisphosphate aldolase, class II: FVRRES_03226, FVRRES_04524.

Further reactions
  L-Aspartate 4-semialdehyde => (2S,4S)-4-Hydroxy-2,3,4,5-tetrahydrodipicolinate. L-Aspartate 4-semialdehyde + Pyruvate <=> (2S,4S)-4-Hydroxy-2,3,4,5-tetrahydrodipicolinate + H2O (R10147, EC 4.3.3.7). Catalysed by 4-hydroxy-tetrahydrodipicolinate synthase: FVRRES_06083.
  N-Acetyl-L-citrulline => L-Citrulline. N-Acetyl-L-citrulline + H2O <=> Acetate + L-Citrulline (R09107, EC 3.5.1.16). Catalysed by acetylornithine deacetylase: FVRRES_08488.
  L-Threonine => 2-Oxobutanoate. L-Threonine <=> 2-Oxobutanoate + Ammonia (R00996, EC 4.3.1.19). Catalysed by threonine dehydratase: FVRRES_00440, FVRRES_03544, FVRRES_06069; L-serine/L-threonine ammonia-lyase: FVRRES_11954.
  L-Methionine => S-Adenosyl-L-methionine. Orthophosphate + Diphosphate + S-Adenosyl-L-methionine <=> ATP + L-Methionine + H2O (R00177, EC 2.5.1.6). Catalysed by S-adenosylmethionine synthetase: FVRRES_00587.
  L-Arginine => L-Ornithine + Urea. L-Arginine + H2O <=> L-Ornithine + Urea (R00551, EC 3.5.3.1). Catalysed by arginase: FVRRES_07769, FVRRES_10354.
  O-Phospho-L-homoserine => L-Threonine. O-Phospho-L-homoserine + H2O <=> L-Threonine + Orthophosphate (R01466, EC 4.2.3.1). Catalysed by threonine synthase: FVRRES_09263.
  D-erythro-3-Methylmalate => 2-Oxobutanoate. 2-Oxobutanoate + CO2 + NADH + H+ <=> D-erythro-3-Methylmalate + NAD+ (R00994, EC 1.1.1.85). Catalysed by 3-isopropylmalate dehydrogenase: FVRRES_04304.
  L-Arogenate => L-Phenylalanine. L-Arogenate <=> L-Phenylalanine + H2O + CO2 (R00691, EC 4.2.1.51). Catalysed by prephenate dehydratase: FVRRES_08739.
  O-Acetyl-L-serine + Hydrogen sulfide => L-Cysteine. O-Acetyl-L-serine + Hydrogen sulfide <=> L-Cysteine + Acetate (R00897, EC 2.5.1.47). Catalysed by cysteine synthase: FVRRES_01133, FVRRES_12085; O-acetylhomoserine/O-acetylserine sulfhydrylase: FVRRES_01728.
  D-Ribose 5-phosphate => 5-Phospho-alpha-D-ribose 1-diphosphate. ATP + D-Ribose 5-phosphate <=> AMP + 5-Phospho-alpha-D-ribose 1-diphosphate (R01049, EC 2.7.6.1). Catalysed by ribose-phosphate pyrophosphokinase: FVRRES_07339, FVRRES_10210, FVRRES_13474.
  Pyruvate => Oxaloacetate. ATP + Pyruvate + HCO3- <=> ADP + Orthophosphate + Oxaloacetate (R00344, EC 6.4.1.1). Catalysed by pyruvate carboxylase: FVRRES_11845.
  3-Methyl-2-oxobutanoic acid => alpha-Isopropylmalate. alpha-Isopropylmalate + CoA <=> Acetyl-CoA + 3-Methyl-2-oxobutanoic acid + H2O (R01213, EC 2.3.3.13). Catalysed by 2-isopropylmalate synthase: FVRRES_11338.
  alpha-Isopropylmalate => (2R,3S)-3-Isopropylmalate. (2R,3S)-3-Isopropylmalate <=> alpha-Isopropylmalate (R10170, EC 4.2.1.33). Catalysed by 3-isopropylmalate dehydratase: FVRRES_13136.
  (2R,3S)-3-Isopropylmalate => 4-Methyl-2-oxopentanoate. (2R,3S)-3-Isopropylmalate + NAD+ <=> 4-Methyl-2-oxopentanoate + CO2 + NADH + H+ (R10052, EC 1.1.1.85). Catalysed by 3-isopropylmalate dehydrogenase: FVRRES_04304.
  L-Aspartate <=> Oxaloacetate. L-Aspartate + 2-Oxoglutarate <=> Oxaloacetate + L-Glutamate (R00355, EC 2.6.1.1). Catalysed by aspartate aminotransferase, cytoplasmic: FVRRES_04530, FVRRES_10517, FVRRES_10908, FVRRES_11072, FVRRES_12971; aspartate aminotransferase, mitochondrial: FVRRES_10103.
  L-Aspartate => L-Asparagine. ATP + L-Aspartate + L-Glutamine + H2O <=> AMP + Diphosphate + L-Asparagine + L-Glutamate (R00578, EC 6.3.5.4). Catalysed by asparagine synthase (glutamine-hydrolysing): FVRRES_03337, FVRRES_10841.
  L-Glutamate => L-Glutamine. ATP + L-Glutamate + Ammonia <=> ADP + Orthophosphate + L-Glutamine (R00253, EC 6.3.1.2). Catalysed by glutamine synthetase: FVRRES_00301, FVRRES_03722.
  L-Threonine <=> Glycine. L-Threonine <=> Glycine + Acetaldehyde (R00751, EC 4.1.2.48). Catalysed by threonine aldolase: FVRRES_06982, FVRRES_08613, FVRRES_08916.
  Glycine <=> L-Serine. 5,10-Methylenetetrahydrofolate + Glycine + H2O <=> Tetrahydrofolate + L-Serine (R00945, EC 2.1.2.1). Catalysed by glycine hydroxymethyltransferase: FVRRES_03267, FVRRES_04941, FVRRES_09917.
  L-Serine => Pyruvate. L-Serine <=> Pyruvate + Ammonia (R00220, EC 4.3.1.17, 4.3.1.19). Catalysed by threonine dehydratase: FVRRES_00440, FVRRES_03544, FVRRES_06069; L-serine/L-threonine ammonia-lyase: FVRRES_11954.
  L-2-Aminoadipate => L-2-Aminoadipate 6-semialdehyde. L-2-Aminoadipate 6-semialdehyde + NADP+ + AMP + Diphosphate <=> L-2-Aminoadipate + NADPH + H+ + ATP (R11679, EC 1.2.1.95). Catalysed by L-2-aminoadipate reductase: FVRRES_09626.
  2-Oxoglutarate <=> L-Glutamate. L-Alanine + 2-Oxoglutarate <=> Pyruvate + L-Glutamate (R00258, EC 2.6.1.2). Catalysed by alanine transaminase: FVRRES_05044.
  (S)-1-Pyrroline-5-carboxylate => L-Proline. L-Proline + NAD+ <=> (S)-1-Pyrroline-5-carboxylate + NADH + H+ (R01248, EC 1.5.1.2). Catalysed by pyrroline-5-carboxylate reductase: FVRRES_00022, FVRRES_05989, FVRRES_06944, FVRRES_12051.
  O-Phospho-L-serine => L-Cysteine. O-Phospho-L-serine + Hydrogen sulfide <=> L-Cysteine + Orthophosphate (R07274, EC 2.5.1.47). Catalysed by cysteine synthase: FVRRES_01133, FVRRES_12085.
  L-Histidinol => L-Histidine. L-Histidinol + 2 NAD+ + H2O <=> L-Histidine + 2 NADH + 2 H+ (R01158, EC 1.1.1.23). Catalysed by phosphoribosyl-ATP pyrophosphohydrolase / phosphoribosyl-AMP cyclohydrolase / histidinol dehydrogenase: FVRRES_01088.
  L-Leucine <=> 4-Methyl-2-oxopentanoate. L-Leucine + 2-Oxoglutarate <=> 4-Methyl-2-oxopentanoate + L-Glutamate (R01090, EC 2.6.1.42). Catalysed by branched-chain amino acid aminotransferase: FVRRES_04185, FVRRES_07695, FVRRES_09241, FVRRES_12543, FVRRES_13224.

Other genes on the map
  FVRRES_01748: uncharacterized protein [K00264; EC 1.4.1.14]

Modules complete in this genome
  Valine/isoleucine biosynthesis, pyruvate => valine / 2-oxobutanoate => isoleucine (M00019)
  Serine biosynthesis, glycerate-3P => serine (M00020)
  Shikimate pathway, phosphoenolpyruvate + erythrose-4P => chorismate (M00022)
  Tryptophan biosynthesis, chorismate => tryptophan (M00023)
  Phenylalanine biosynthesis, chorismate => phenylpyruvate => phenylalanine (M00024)
  Tyrosine biosynthesis, chorismate => HPP => tyrosine (M00025)
  Histidine biosynthesis, PRPP => histidine (M00026)
  Ornithine biosynthesis, glutamate => ornithine (M00028)
  Lysine biosynthesis, AAA pathway, 2-oxoglutarate => 2-aminoadipate => lysine (M00030)
  Cysteine biosynthesis, homocysteine + serine => cysteine (M00338)
  Citrate cycle, first carbon oxidation, oxaloacetate => 2-oxoglutarate (M00010)
  Glycolysis, core module involving three-carbon compounds (M00002)
  PRPP biosynthesis, ribose-5P => PRPP (M00005)
  Lysine biosynthesis, 2-oxoglutarate => 2-oxoadipate (M00433)
  Pentose phosphate pathway, non-oxidative phase, fructose-6P => ribose-5P (M00007)
  Proline biosynthesis, glutamate => proline (M00015)
  Methionine biosynthesis, aspartate => homoserine => methionine (M00017)
  Threonine biosynthesis, aspartate => homoserine => threonine (M00018)
  Isoleucine biosynthesis, threonine => 2-oxobutanoate => isoleucine (M00570)
  Leucine biosynthesis, 2-oxoisovalerate => 2-oxoisocaproate (M00432)
  Arginine biosynthesis, ornithine => arginine (M00844)
